Glycine, serine and threonine metabolism in an organism or community that the file does not name
Subsystem of modelseedpy_model (C-CoMP-STC/GEM-mit1002), a genome-scale metabolic model of an organism or community that the file does not name. It holds 22 reactions and 33 genes.
The model file names no subsystems; reactions are grouped by the subsystem or pathway that their identifiers have in BiGG, VMH, KEGG or MetaCyc, so a group may be only a fragment of its pathway.

1. ATP:L-aspartate 4-phosphotransferase (rxn00337_c0), EC 2.7.2.4
   ATP + L-Aspartate <=> 4-Phospho-L-aspartate + ADP  (cytosol)
   Genes: 2982 or 756

2. L-Aspartate-4-semialdehyde:NADP+ oxidoreductase (phosphorylating) (rxn01643_c0), EC 1.2.1.11
   NADPH + H+ + 4-Phospho-L-aspartate => NADP + Phosphate + L-Aspartate4-semialdehyde  (cytosol)
   Genes: 1308 or 2446

3. L-Homoserine:NAD+ oxidoreductase (rxn01301_c0), EC 1.1.1.3
   L-Homoserine + NAD <=> NADH + H+ + L-Aspartate4-semialdehyde  (cytosol)
   Genes: 2982

4. L-Homoserine:NADP+ oxidoreductase (rxn01302_c0), EC 1.1.1.3
   NADP + L-Homoserine <=> NADPH + H+ + L-Aspartate4-semialdehyde  (cytosol)
   Genes: 2982

5. Aminoacetone:oxygen oxidoreductase(deaminating)(flavin-containing) (rxn01833_c0), EC 1.4.3.21, 1.4.3.4
   Aminoacetone + H2O + O2 => 2-Oxopropanal + NH3 + H2O2  (cytosol)
   Genes: 2596

6. ATP:L-homoserine O-phosphotransferase (rxn01300_c0), EC 2.7.1.39
   ATP + L-Homoserine => O-Phospho-L-homoserine + ADP + H+  (cytosol)
   Genes: 2981

7. O-phospho-L-homoserine phosphate-lyase (adding water;L-threonine-forming) (rxn01069_c0), EC 4.2.3.1, 4.2.99.2
   H2O + O-Phospho-L-homoserine => Phosphate + L-Threonine  (cytosol)
   Genes: 2980

8. L-threonine ammonia-lyase (2-oxobutanoate-forming) (rxn00737_c0), EC 4.3.1.19
   L-Threonine => 2-Oxobutyrate + NH3  (cytosol)
   Genes: 3919

9. L-Threonine:NAD+ oxidoreductase (rxn01068_c0), EC 1.1.1.103
   NAD + L-Threonine <=> L-2-Amino-acetoacetate + NADH + H+  (cytosol)
   Genes: 60

10. O-phospho-L-serine phosphohydrolase (rxn00420_c0), EC 3.1.3.3
   phosphoserine + H2O => Phosphate + L-Serine  (cytosol)
   Genes: 2618

11. L-serine ammonia-lyase (rxn00165_c0), EC 4.2.1.13, 4.3.1.17, 4.3.1.19
   L-Serine => NH3 + Pyruvate  (cytosol)
   Genes: (1927 and 1927) or 3333 or 3919

12. L-Serine:pyruvate aminotransferase (rxn00422_c0), EC 2.6.1.51
   Pyruvate + L-Serine <=> Hydroxypyruvate + L-Alanine  (cytosol)
   Genes: 1527 or 1940

13. 5,10-Methylenetetrahydrofolate:glycine hydroxymethyltransferase (rxn00692_c0), EC 2.1.2.1
   H2O + Glycine + 5-10-Methylenetetrahydrofolate <=> Tetrahydrofolate + L-Serine  (cytosol)
   Genes: 536 or 2612

14. L-serine hydro-lyase [adding 1-C-(indol-3-yl)glycerol 3-phosphate; L-tryptophan and glyceraldehyde-3-phosphate-forming] (rxn01964_c0), EC 4.2.1.20
   L-Serine + Indoleglycerol phosphate => H2O + L-Tryptophan + Glyceraldehyde3-phosphate  (cytosol)
   Genes: 1373 and 1372

15. S-aminomethyldihydrolipoylprotein:(6S)-tetrahydrofolate aminomethyltransferase (ammonia-forming) (rxn06600_c0), EC 2.1.2.10
   Tetrahydrofolate + S-Aminomethyldihydrolipoylprotein => Dihydrolipolprotein + NH3 + 5-10-Methylenetetrahydrofolate  (cytosol)
   Genes: 2871 and 2872

16. glycine:lipoylprotein oxidoreductase (decarboxylating and acceptor-aminomethylating) (rxn06377_c0), EC 1.4.4.2
   Lipoylprotein + Glycine + H+ => S-Aminomethyldihydrolipoylprotein + CO2  (cytosol)
   Genes: 2870

17. 3-Phospho-D-glycerate:NAD+ 2-oxidoreductase (rxn01101_c0), EC 1.1.1.95
   NAD + 3-Phosphoglycerate <=> 3-Phosphonooxypyruvate + NADH + H+  (cytosol)
   Genes: 2890 or 3054 or 3933

18. 3-Phosphoserine:2-oxoglutarate aminotransferase (rxn02914_c0), EC 2.6.1.52
   2-Oxoglutarate + phosphoserine <=> L-Glutamate + 3-Phosphonooxypyruvate  (cytosol)
   Genes: 2107

19. choline dehydrogenase (rxn10770_c0), EC 1.1.1.1
   NAD + Choline <=> NADH + H+ + Betaine aldehyde  (cytosol)
   Genes: 2808 or 358 or 1446 or 1394 or 3149 or 616

20. p-cumic alcohol:NAD+ oxidoreductase (rxn01867_c0), EC 1.2.1.8
   NAD + Betaine aldehyde + H2O => NADH + BET + 2 H+  (cytosol)
   Genes: 2807

21. p-Cumic alcohol:NADP+ oxidoreductase (rxn01868_c0), EC 1.2.1.8
   H2O + NADP + Betaine aldehyde => NADPH + 2 H+ + BET  (cytosol)
   Genes: 2807

22. Acetyl-CoA:glycine C-acetyltransferase (rxn00274_c0), EC 2.3.1.29
   Acetyl-CoA + Glycine => CoA + L-2-Amino-acetoacetate  (cytosol)
   Genes: 59

Genes: 2807, 1927, 3333, 3919, 2982, 756, 536, 2612, 2596, 1308, 2446, 1527, 1940, 2981, 2618, 2980, 2870, 2890, 3054, 3933, 2871, 2872, 60, 2808, 358, 1446, 1394, 3149, 616, 1373, 1372, 59, 2107